Glyoxylate and dicarboxylate metabolism in Lactobacillus sakei subsp sakei 23K
Subsystem of AGORA2 Lactobacillus sakei subsp sakei 23K, a genome-scale metabolic model of Lactobacillus sakei subsp sakei 23K, version 2.01. It holds 3 reactions and 2 genes.
Reactions are grouped by the subsystem they have in other AGORA2 strains.

- 2-phosphonatoglycolate(3-) + H2O -> glycolate + phosphate in the cytoplasm. Phosphoglycolate Phosphatase (EC 3.1.3.18), encoded by 314315.21.peg.22.
- 2-Hydroxy-3-oxopropanoate + H+ + NADH -> D-glycerate + NAD+ in the cytoplasm. tartronate semialdehyde reductase irreversible, encoded by 314315.21.peg.455.
- 2-Hydroxy-3-oxopropanoate + H+ + NADPH <-> D-glycerate + NADP+ in the cytoplasm. tartronate semialdehyde reductase, NADP (EC 1.1.1.60), encoded by 314315.21.peg.455.